Purine metabolism in Porphyromonas gingivalis ATCC 33277
Subsystem of 431947.7 (emmamglass/PATHGENN), a genome-scale metabolic model of Porphyromonas gingivalis ATCC 33277. It holds 62 reactions and 53 genes.
The model file names no subsystems; reactions are grouped by the subsystem or pathway that their identifiers have in BiGG, VMH, KEGG or MetaCyc, so a group may be only a fragment of its pathway.
Identifiers like pgn:PGN_1948 are KEGG genes, often of other species, which seem to stand in for this genome's matching genes.

1. dGTP triphosphohydrolase, EC 3.1.5.1
   dGTP + H2O <=> Deoxyguanosine + Triphosphate + H+  (cytosol)
   Genes: pgn:PGN_1948

2. Atp:Damp Phosphotransferase, EC 2.7.4.11, 2.7.4.3
   dAMP + ATP + H+ <=> dADP + ADP  (cytosol)
   Genes: pgn:PGN_0814

3. 2'-Deoxyadenosine 5'-diphosphate:oxidized-thioredoxin, EC 1.17.4.1
   ADP + trdrd <=> H2O + dADP + trdox  (cytosol)
   Genes: erb:A4V01_17815 or pgn:PGN_1226

4. 2'-Deoxyguanosine 5'-diphosphate:oxidized-thioredoxin, EC 1.17.4.1
   GDP + trdrd <=> dGDP + H2O + trdox  (cytosol)
   Genes: erb:A4V01_17815 or pgn:PGN_1226

5. Dgmp Phosphotransferase, EC 2.7.4.12, 2.7.4.8
   ATP + H+ + dGMP <=> ADP + dGDP  (cytosol)
   Genes: pgn:PGN_1460

6. Adenylokinase, EC 2.7.4.3
   ATP + AMP + H+ <=> 2 ADP  (cytosol)
   Genes: pgn:PGN_0814

7. Sulfate Adenylyltransferase, EC 2.7.7.4
   APS + PPi => Sulfate + ATP  (cytosol)
   Genes: bju:BJ6T_83700 or noa:BKM31_10935 or asz:ASN_3690 or psey:GU243_10370 or nde:NIDE0411 or cad:Curi_c25190

8. Adenylylsulfate Kinase, EC 2.7.1.25
   ATP + APS <=> 3-phosphoadenylylsulfate + ADP + H+  (cytosol)
   Genes: bju:BJ6T_83700 or noa:BKM31_10935 or asz:ASN_3690 or nde:NIDE0411 or cad:Curi_c25190

9. 5'-Nucleotidase, EC 3.1.3.5
   H2O + AMP => Adenosine + Phosphate  (cytosol)
   Genes: bxy:BXY_10430 or pgi:PG_2163 or csh:Closa_3590

10. Purine Nucleoside Phosphorylase, EC 2.4.2.1
   Phosphate + Adenosine <=> Adenine + Ribose 1-phosphate  (cytosol)
   Genes: pgi:PG_0558

11. ADENPRIBOSYLTRAN-RXN, EC 2.4.2.7, 2.4.2.8
   PRPP + Adenine => PPi + AMP + H+  (cytosol)
   Genes: pgi:PG_0792

12. Amp Phosphoribohydrolase, EC 3.2.2.4
   H2O + AMP <=> alpha-D-Ribose 5-phosphate + Adenine  (cytosol)
   Genes: pgi:PG_0948

13. Deoxyadenosine:orthophosphate ribosyltransferase, EC 2.4.2.1
   Adenine + deoxyribose-1-phosphate => Phosphate + Deoxyadenosine  (cytosol)
   Genes: pgi:PG_0558

14. Inosine:Phosphate Alpha-D-Ribosyltransferase, EC 2.4.2.1, 2.4.2.15
   HYXN + Ribose 1-phosphate => Phosphate + Inosine  (cytosol)
   Genes: pgi:PG_0558

15. 5'-AMP nucleotidase, EC 3.1.3.5, 3.1.3.99
   IMP + H2O <=> Inosine + Phosphate  (cytosol)
   Genes: bxy:BXY_10430 or pgi:PG_2163 or csh:Closa_3590

16. Xanthosine:Orthophosphate Ribosyltransferase, EC 2.4.2.-, 2.4.2.1
   XAN + Ribose 1-phosphate => Phosphate + Xanthosine  (cytosol)
   Genes: pgi:PG_0558

17. Purine Nucleoside Phosphorylase, EC 2.4.2.1, 2.4.2.15
   Guanine + Ribose 1-phosphate => Phosphate + Guanosine  (cytosol)
   Genes: pgi:PG_0558

18. 5'-AMP nucleotidase, EC 3.1.3.5
   GMP + H2O <=> Guanosine + Phosphate  (cytosol)
   Genes: bxy:BXY_10430 or pgi:PG_2163 or csh:Closa_3590

19. 2'-Deoxyadenosine 5'-monophosphate phosphohydrolase, EC 3.1.3.5
   H2O + dAMP => Deoxyadenosine + Phosphate  (cytosol)
   Genes: bxy:BXY_10430 or pgi:PG_2163 or csh:Closa_3590

20. Glutamine Ribosylpyrophosphate 5-Phosphate Amidotransferase, EC 2.4.2.14
   H2O + L-Glutamine + PRPP => 5-Phosphoribosylamine + PPi + L-Glutamate + H+  (cytosol)
   Genes: pgn:PGN_1445 or dpd:Deipe_0718

21. Phosphoribosylglycinamide Synthetase, EC 6.3.4.13
   ATP + Glycine + 5-Phosphoribosylamine => ADP + Phosphate + H+ + GAR  (cytosol)
   Genes: pgn:PGN_1148

22. Phosphoribosylglycinamide Formyltransferase, EC 2.1.2.2
   10-Formyltetrahydrofolate + GAR <=> H+ + Tetrahydrofolate + N-Formyl-GAR  (cytosol)
   Genes: pgn:PGN_1706

23. 10-Formyltetrahydrofolate:5'-phosphoribosyl-5-amino-4-, EC 2.1.2.3
   10-Formyltetrahydrofolate + AICAR <=> FAICAR + Tetrahydrofolate  (cytosol)
   Genes: pgi:PG_1397

24. IMP 1,2-hydrolase (decyclizing), EC 2.1.2.3, 3.5.4.10
   FAICAR => H2O + IMP  (cytosol)
   Genes: pgi:PG_1397

25. ADENYLOSUCCINATE-SYNTHASE-RXN, EC 6.3.4.4
   GTP + L-Aspartate + IMP => Adenylosuccinate + Phosphate + GDP + 2 H+  (cytosol)
   Genes: pgn:PGN_1504

26. 6-N-(1,2-dicarboxyethyl)AMP AMP-lyase, EC 4.3.2.2
   Adenylosuccinate <=> AMP + Fumarate  (cytosol)
   Genes: pgn:PGN_1220

27. 6-N-(1,2-Dicarboxyethyl)Amp Amp-Lyase, EC 4.3.2.2
   SAICAR <=> AICAR + Fumarate  (cytosol)
   Genes: pgn:PGN_1220

28. IMP dehydrogenase, EC 1.1.1.205
   H2O + NAD + IMP <=> NADH + H+ + XMP  (cytosol)
   Genes: tko:TK0194 or mig:Metig_1011 or pgi:PG_0523

29. Xanthosine 5'-Phosphate Phosphohydrolase, EC 3.1.3.5
   XMP + H2O => Xanthosine + Phosphate  (cytosol)
   Genes: bxy:BXY_10430 or pgi:PG_2163 or csh:Closa_3590

30. Gmp Synthetase, EC 6.3.4.1, 6.3.5.2
   ATP + NH3 + XMP => PPi + AMP + 3 H+ + GMP  (cytosol)
   Genes: pgn:PGN_0635

31. Guanylate Kinase, EC 2.7.4.8
   ATP + H+ + GMP <=> ADP + GDP  (cytosol)
   Genes: pgn:PGN_1460

32. GMP synthase, EC 6.3.5.2
   H2O + ATP + L-Glutamine + XMP => PPi + AMP + L-Glutamate + 3 H+ + GMP  (cytosol)
   Genes: pgn:PGN_0635

33. Phosphoribosylformylglycinamidine Synthase, EC 6.3.5.3
   N-Formyl-GAR + H2O + ATP + L-Glutamine => 5'-Phosphoribosylformylglycinamidine + ADP + Phosphate + L-Glutamate + H+  (cytosol)
   Genes: pgn:PGN_1666

34. Phosphoribosylformylglycinamidine Cyclo-Ligase, EC 6.3.3.1
   ATP + 5'-Phosphoribosylformylglycinamidine <=> AIR + ADP + Phosphate + H+  (cytosol)
   Genes: pgn:PGN_2023

35. Adenylate Cyclase, Nucleus, EC 4.6.1.1
   ATP => cAMP + PPi + H+  (cytosol)
   Genes: lfs:HFV01_24045 or lep:Lepto7376_4199 or oxy:HCG48_15465 or pgn:PGN_0608

36. Adenosine 3',5'-Phosphate 5'-Nucleotidohydrolase, Nucleus, EC 3.1.4.17, 3.1.4.53
   H2O + cAMP => AMP + H+  (cytosol)
   Genes: pms:KNP414_03441

37. Guanylate Cyclase, Nucleus, EC 4.6.1.1, 4.6.1.2
   GTP => cGMP + PPi + H+  (cytosol)
   Genes: lfs:HFV01_24045 or lep:Lepto7376_4199 or oxy:HCG48_15465 or pgn:PGN_0608

38. 2',3'-Cyclic GMP 3'-nucleotidohydrolase, EC 3.1.4.16
   2',3'-Cyclic GMP + H2O <=> Gp + H+  (cytosol)
   Genes: pgn:PGN_0282

39. 3'-nucleotidase (GMP), EC 3.1.3.6
   H2O + Gp => Phosphate + Guanosine  (cytosol)
   Genes: pgn:PGN_0282

40. 2',3'-Cyclic AMP 3'-nucleotidohydrolase, EC 3.1.4.16
   2',3'-Cyclic AMP + H2O <=> 3'-AMP + H+  (cytosol)
   Genes: pgn:PGN_0282

41. 3'-Adenosine monophosphate phosphohydrolase, EC 3.1.3.6
   H2O + 3'-AMP => Phosphate + Adenosine  (cytosol)
   Genes: pgn:PGN_0282

42. Diphosphate 5-Phospho-Alpha-D-Ribosyltransferase, EC 2.4.2.22, 2.4.2.7, 2.4.2.8
   PRPP + Guanine => PPi + H+ + GMP  (cytosol)
   Genes: pgi:PG_2147 or pgi:PG_0792

43. 2'-Deoxyinosine-5'-triphosphate pyrophosphohydrolase, EC 3.6.1.-, 3.6.1.19
   dITP + H2O => dIMP + PPi + 2 H+  (cytosol)
   Genes: pgi:PG_1703 or pgn:PGN_0510

44. XTP pyrophosphohydrolase, EC 3.6.1.-, 3.6.1.19, 3.6.1.66
   XTP + H2O => PPi + 2 H+ + XMP  (cytosol)
   Genes: pgi:PG_1703 or pgn:PGN_0510

45. GTP diphosphohydrolase (diphosphate-forming), EC 3.6.1.19, 3.6.1.8
   H2O + GTP => PPi + 2 H+ + GMP  (cytosol)
   Genes: pgi:PG_1703 or pgn:PGN_0510

46. 2'-Deoxyguanosine 5'-triphosphate diphosphohydrolase, EC 3.6.1.-, 3.6.1.19
   H2O + dGTP => PPi + 2 H+ + dGMP  (cytosol)
   Genes: pgi:PG_1703 or pgn:PGN_0510

47. 2'-Deoxyguanosine 5'-monophosphate phosphohydrolase, EC 3.1.3.5
   dGMP + H2O => Phosphate + Deoxyguanosine  (cytosol)
   Genes: bxy:BXY_10430 or pgi:PG_2163 or csh:Closa_3590

48. Inosine 5'-triphosphate pyrophosphohydrolase, EC 3.6.1.-, 3.6.1.19, 3.6.1.8
   ITP + H2O => PPi + 2 H+ + IMP  (cytosol)
   Genes: pgi:PG_1703 or pgn:PGN_0510

49. Hypoxanthine Phosphoribosyltransferase, EC 2.4.2.8
   HYXN + PRPP => PPi + H+ + IMP  (cytosol)
   Genes: pgi:PG_0792

50. 3.6.4.9-RXN, EC 3.6.1.15, 3.6.1.3, 3.6.1.5
   H2O + ATP => ADP + Phosphate + H+  (cytosol)
   Genes: laj:A0128_13885 or enn:FRE64_03315 or pgn:PGN_0492

51. APS:ATP adenylyltransferase, EC 2.7.7.53
   ATP + APS => AppppA + Sulfate + H+  (cytosol)
   Genes: mmal:CKJ54_13250 or mdu:MDUV_43190

52. ADP:ATP adenylyltransferase, EC 2.7.7.53
   ATP + ADP => Phosphate + H+ + AppppA  (cytosol)
   Genes: mmal:CKJ54_13250 or mdu:MDUV_43190

53. Deoxyguanosine:orthophosphate ribosyltransferase, EC 2.4.2.1, 2.4.2.4
   Guanine + deoxyribose-1-phosphate => Phosphate + Deoxyguanosine  (cytosol)
   Genes: pgi:PG_0558

54. Deoxyinosine:orthophosphate ribosyltransferase, EC 2.4.2.1, 2.4.2.4
   HYXN + deoxyribose-1-phosphate => Deoxyinosine + Phosphate  (cytosol)
   Genes: pgi:PG_0558

55. Gtp Diphosphokinase, EC 2.7.6.5
   ATP + GTP <=> AMP + 2 H+ + Guanosine 5'-triphosphate,3'-diphosphate  (cytosol)
   Genes: pgn:PGN_0465 or pgn:PGN_1757

56. Guanosine-5'-Triphosphate,3'-Diphosphate Pyrophosphatase, EC 3.6.1.11, 3.6.1.40
   Guanosine 5'-triphosphate,3'-diphosphate + H2O => Guanosine 3',5'-bis(diphosphate) + Phosphate + H+  (cytosol)
   Genes: tav:G4V39_10830 or pgn:PGN_0378 or thet:F1847_00030

57. Guanosine-3',5'-bis(diphosphate) 3'-pyrophosphohydrolase, EC 3.1.7.2
   H2O + Guanosine 3',5'-bis(diphosphate) => PPi + GDP  (cytosol)
   Genes: pgn:PGN_0465 or pgn:PGN_1757

58. Guanine Deaminase, EC 3.5.4.3
   H2O + H+ + Guanine => NH3 + XAN  (cytosol)
   Genes: pgt:PGTDC60_0572

59. Xmp:Pyrophosphate Phosphoribosyltransferase, EC 2.4.2.22, 2.4.2.8
   XAN + PRPP => PPi + H+ + XMP  (cytosol)
   Genes: pgi:PG_2147 or pgi:PG_0792

60. 5-carboxyamino-1-(5-phospho-D-ribosyl)imidazole carboxymutase, EC 5.4.99.18
   5'-Phosphoribosyl-4-carboxy-5-aminoimidazole => 5-phosphoribosyl-5-carboxyaminoimidazole + H+  (cytosol)
   Genes: pgi:PG_0951

61. Bis(5'-Adenosyl)-Triphosphatase, EC 3.6.1.29
   ApppA + H2O => ADP + AMP + H+  (cytosol)
   Genes: kba:A0U89_01885

62. Phosphoribosylaminoimidazole-Succinocarboxamide Synthetase, EC 6.3.2.6
   ATP + L-Aspartate + 5'-Phosphoribosyl-4-carboxy-5-aminoimidazole => ADP + Phosphate + 2 H+ + SAICAR  (cytosol)
   Genes: pgn:PGN_0976